One subsystem of Path2Models BMID000000142043, a genome-scale metabolic model of Chlamydophila pneumoniae AR39: 1 reaction and 1 gene.
The model assigns no subsystems; reactions are grouped by the KEGG pathway of their KEGG reaction, so a group may be only a fragment of its pathway. Arrows are two-way because the pipeline did not curate directions.

1. L-glutamate:NAD+ oxidoreductase (deaminating), EC 1.4.1.2, 1.4.1.3, 1.4.1.4
   H2O + NAD(+) + L-glutamate ⇌ H(+) + NADH(2-) + NH4(+) + 2-oxoglutarate  (intracellular)
   Genes: CP0005

Subsystem: Taurine and hypotaurine metabolism